# Cardiolipin Biosynthesis CL(14:0/22:6(4Z,7Z,10Z,13Z,16Z,19Z)/22:6(4Z,7Z,10Z,13Z,16Z,19Z)/22:5(4Z,7Z,10Z,13Z,16Z)) (SMP0662043)

Organism: Rattus norvegicus
Category: Metabolite Pathway / Metabolic

## Summary
Cardiolipin (CL) is an important component of the inner mitochondrial membrane where it constitutes about 20% of the total lipid composition. It is essential for the optimal function of numerous enzymes that are involved in mitochondrial energy metabolism (Wikipedia). Cardiolipin biosynthesis occurs mainly in the mitochondria, but there also exists an alternative synthesis route for CDP-diacylglycerol that takes place in the endoplasmic reticulum. This second route may supplement this pathway. All membrane-localized enzymes are coloured dark green in the image. First, dihydroxyacetone phosphate (or glycerone phosphate) from glycolysis is used by the cytosolic enzyme glycerol-3-phosphate dehydrogenase [NAD(+)] to synthesize sn-glycerol 3-phosphate. Second, the mitochondrial outer membrane enzyme glycerol-3-phosphate acyltransferase esterifies an acyl-group to the sn-1 position of sn-glycerol 3-phosphate to form 1-acyl-sn-glycerol 3-phosphate (lysophosphatidic acid or LPA). Third, the enzyme 1-acyl-sn-glycerol-3-phosphate acyltransferase converts LPA into phosphatidic acid (PA or 1,2-diacyl-sn-glycerol 3-phosphate) by esterifying an acyl-group to the sn-2 position of the glycerol backbone. PA is then transferred to the inner mitochondrial membrane to continue cardiolipin synthesis. Fourth, magnesium-dependent phosphatidate cytidylyltransferase catalyzes the conversion of PA into CDP-diacylglycerol. Fifth, CDP-diacylglycerol--glycerol-3-phosphate 3-phosphatidyltransferase synthesizes phosphatidylglycerophosphate (PGP). Sixth, phosphatidylglycerophosphatase and protein-tyrosine phosphatase dephosphorylates PGP to form phosphatidylglycerol (PG). Last, cardiolipin synthase catalyzes the synthesis of cardiolipin by transferring a phosphatidyl group from a second CDP-diacylglycerol to PG. It requires a divalent metal cation cofactor.

## References
PMID 15057822, PMID 22673903, PMID 15489334, PMID 15632090